One subsystem of Path2Models BMID000000141424, a genome-scale metabolic model of Stigmatella aurantiaca (strain DW4/3-1): 29 reactions and 66 genes.
The model assigns no subsystems; reactions are grouped by the KEGG pathway of their KEGG reaction, so a group may be only a fragment of its pathway. Arrows are two-way because the pipeline did not curate directions.

1. 5-phosphoribosylamine:diphosphate phospho-alpha-D-ribosyltransferase (glutamate-amidating), EC 2.4.2.14
   H2O + L-glutamine zwitterion + 5-phosphoribosyl diphosphate <=> diphosphate(3-) + 5-phosphonato-D-ribosylaminium(1-) + L-glutamate  (intracellular)
   Genes: STAUR_1671 or MetaCyc_GCZI_1671_MONOMER

2. hydrogen-carbonate:L-glutamine amido-ligase (ADP-forming, carbamate-phosphorylating), EC 6.3.5.5
   H2O + 2 ATP + L-glutamine zwitterion + bicarbonate <=> 2 H(+) + carbamoyl phosphate(2-) + 2 ADP + L-glutamate + phosphate  (intracellular)
   Genes: STAUR_3858 or STAUR_4033 or MetaCyc_GCZI_3858_MONOMER or MetaCyc_GCZI_4033_MONOMER

3. carbamoyl-phosphate:L-aspartate carbamoyltransferase, EC 2.1.3.2
   H(+) + N-carbamoyl-L-aspartate(2-) + phosphate <=> carbamoyl phosphate(2-) + L-aspartate(1-)  (intracellular)
   Genes: STAUR_4031 or MetaCyc_GCZI_4031_MONOMER

4. IMP:L-aspartate ligase (GDP-forming), EC 6.3.4.4
   H(+) + IMP(2-) + L-aspartate(1-) + GTP <=> 2 H(+) + GDP(2-) + N(6)-(1,2-dicarboxylatoethyl)-AMP(4-) + phosphate  (intracellular)
   Genes: STAUR_3348 or STAUR_7939 or MetaCyc_GCZI_3348_MONOMER

5. N6-(1,2-dicarboxyethyl)AMP AMP-lyase (fumarate-forming), EC 4.3.2.2
   AMP + fumarate(2-) <=> N(6)-(1,2-dicarboxylatoethyl)-AMP(4-)  (intracellular)
   Genes: STAUR_6183 or MetaCyc_GCZI_6183_MONOMER

6. L-aspartate:L-glutamine amido-ligase (AMP-forming), EC 6.3.5.4
   H2O + ATP + L-glutamine zwitterion + L-aspartate(1-) <=> H(+) + diphosphate(3-) + AMP + L-asparagine zwitterion + L-glutamate  (intracellular)
   Genes: STAUR_3898 or STAUR_4273 or STAUR_5482 or STAUR_5948 or STAUR_3886 or STAUR_3887 or STAUR_8045 or MetaCyc_GCZI_3898_MONOMER or MetaCyc_GCZI_4273_MONOMER or MetaCyc_GCZI_5482_MONOMER

7. L-Asparagine amidohydrolase, EC 3.5.1.1, 3.5.1.38, 3.5.5.4
   NH4(+) + L-aspartate(1-) <=> L-asparagine zwitterion + H2O  (intracellular)
   Genes: STAUR_5948 or STAUR_3898 or STAUR_4273 or STAUR_5482 or MetaCyc_GCZI_1777_MONOMER or MetaCyc_GCZI_5948_MONOMER

8. L-aspartate:ammonia ligase (AMP-forming), EC 6.3.1.1, 6.3.5.4
   H(+) + diphosphate(3-) + AMP + L-asparagine zwitterion <=> NH4(+) + ATP + L-aspartate(1-)  (intracellular)
   Genes: STAUR_3898 or STAUR_4273 or STAUR_5482 or STAUR_5948 or MetaCyc_GCZI_3898_MONOMER or MetaCyc_GCZI_4273_MONOMER or MetaCyc_GCZI_5482_MONOMER

9. L-Aspartic acid:oxygen oxidoreductase (deaminating), EC 1.4.3.15, 1.4.3.16, 1.4.3.2
   H2O + dioxygen + L-aspartate(1-) <=> NH4(+) + hydrogen peroxide + oxaloacetate  (intracellular)
   Genes: STAUR_5402

10. L-Alanine:NAD+ oxidoreductase (deaminating), EC 1.4.1.1
   H2O + L-alanine zwitterion + NAD(+) <=> H(+) + NADH(2-) + NH4(+) + pyruvate  (intracellular)
   Genes: STAUR_4593 or STAUR_0617 or MetaCyc_GCZI_4593_MONOMER

11. Succinate-semialdehyde:NAD+ oxidoreductase, EC 1.2.1.16, 1.2.1.24
   2 H(+) + NADH(2-) + succinate(2-) <=> 4-oxobutanoate + H2O + NAD(+)  (intracellular)
   Genes: STAUR_7791 or MetaCyc_GCZI_5348_MONOMER

12. L-glutamate:NAD+ oxidoreductase (transaminating), EC 1.4.1.14
   H(+) + NADH(2-) + 2-oxoglutarate + L-glutamine zwitterion <=> NAD(+) + 2 L-glutamate  (intracellular)
   Genes: STAUR_3886 or STAUR_3887 or STAUR_8045 or STAUR_4708 or STAUR_6541 or STAUR_7839 or STAUR_3898 or STAUR_4273 or STAUR_5482 or MetaCyc_GCZI_3886_MONOMER or MetaCyc_GCZI_3887_MONOMER

13. L-Aspartate:2-oxoglutarate aminotransferase, EC 2.6.1.1
   oxaloacetate + L-glutamate <=> 2-oxoglutarate + L-aspartate(1-)  (intracellular)
   Genes: STAUR_7839

14. L-Glutamate:NADP+ oxidoreductase (transaminating), EC 1.4.1.13
   H(+) + 2-oxoglutarate + L-glutamine zwitterion + NADPH <=> NADP(+) + 2 L-glutamate  (intracellular)
   Genes: STAUR_3886 or STAUR_3887 or STAUR_8045 or STAUR_4708 or STAUR_6541 or STAUR_7839 or STAUR_3898 or STAUR_4273 or STAUR_5482 or MetaCyc_GCZI_3886_MONOMER or MetaCyc_GCZI_8045_MONOMER

15. L-glutamate:NAD+ oxidoreductase (deaminating), EC 1.4.1.2, 1.4.1.3, 1.4.1.4
   H2O + NAD(+) + L-glutamate <=> H(+) + NADH(2-) + NH4(+) + 2-oxoglutarate  (intracellular)
   Genes: STAUR_4708 or STAUR_6541 or STAUR_3886 or STAUR_3887 or STAUR_7839 or STAUR_8045

16. L-Glutamate:NADP+ oxidoreductase (deaminating), EC 1.4.1.13, 1.4.1.2, 1.4.1.3, 1.4.1.4
   H2O + NADP(+) + L-glutamate <=> H(+) + NH4(+) + 2-oxoglutarate + NADPH  (intracellular)
   Genes: STAUR_4708 or STAUR_6541 or STAUR_3886 or STAUR_3887 or STAUR_7839 or STAUR_8045 or MetaCyc_GCZI_3886_MONOMER or MetaCyc_GCZI_8045_MONOMER or MetaCyc_GCZI_4708_MONOMER or MetaCyc_GCZI_6541_MONOMER

17. 4-aminobutanoate:2-oxoglutarate aminotransferase, EC 2.6.1.19
   4-oxobutanoate + L-glutamate <=> 4-aminobutanoate + 2-oxoglutarate  (intracellular)
   Genes: STAUR_1378 or STAUR_1585 or STAUR_3136 or STAUR_3537 or STAUR_8044 or MetaCyc_GCZI_1585_MONOMER or MetaCyc_GCZI_3537_MONOMER

18. 4-aminobutyrate transaminase (pyruvate dependent), EC 2.6.1.-, 2.6.1.96
   4-oxobutanoate + L-alanine zwitterion <=> 4-aminobutanoate + pyruvate  (intracellular)
   Genes: STAUR_1378 or STAUR_1585 or STAUR_3136 or STAUR_3537 or STAUR_8044

19. L-Alanine:glyoxylate aminotransferase, EC 2.6.1.44
   pyruvate + glycine <=> L-alanine zwitterion + glyoxylate  (intracellular)
   Genes: STAUR_0617 or STAUR_4593

20. L-Alanine:2-oxoglutarate aminotransferase, EC 2.6.1.2
   pyruvate + L-glutamate <=> 2-oxoglutarate + L-alanine zwitterion  (intracellular)
   Genes: STAUR_0617 or STAUR_4593 or STAUR_7839

21. L-alanine:oxaloacetate aminotransferase, EC 2.6.1.12
   pyruvate + L-aspartate(1-) <=> L-alanine zwitterion + oxaloacetate  (intracellular)
   Genes: STAUR_0617 or STAUR_4593

22. L-Glutamate:ammonia ligase (ADP-forming), EC 6.3.1.2
   H(+) + L-glutamine zwitterion + ADP + phosphate <=> NH4(+) + ATP + L-glutamate  (intracellular)
   Genes: STAUR_3846 or STAUR_6310 or STAUR_6830 or MetaCyc_GCZI_6310_MONOMER or MetaCyc_GCZI_6830_MONOMER or MetaCyc_GCZI_3846_MONOMER

23. (S)-1-pyrroline-5-carboxylate:NAD+ oxidoreductase, EC 1.5.1.-, 1.5.1.12
   2 H2O + (S)-1-pyrroline-5-carboxylate + NAD(+) <=> H(+) + NADH(2-) + L-glutamate  (intracellular)
   Genes: STAUR_1586 or STAUR_6556

24. (S)-1-pyrroline-5-carboxylate:NADP+ oxidoreductase, EC 1.5.1.12
   2 H2O + (S)-1-pyrroline-5-carboxylate + NADP(+) <=> H(+) + NADPH + L-glutamate  (intracellular)
   Genes: STAUR_1586 or STAUR_6556 or MetaCyc_GCZI_6556_MONOMER

25. L-glutamine:D-fructose-6-phosphate isomerase (deaminating), EC 2.6.1.16
   L-glutamine zwitterion + beta-D-fructofuranose 6-phosphate(2-) <=> 2-ammonio-2-deoxy-D-glucopyranose 6-phosphate(1-) + L-glutamate  (intracellular)
   Genes: STAUR_2146 or STAUR_5309 or STAUR_1418 or MetaCyc_GCZI_2146_MONOMER or MetaCyc_GCZI_5309_MONOMER

26. L-Glutamine amidohydrolase, EC 1.4.1.13, 1.4.7.1, 3.5.1.2, 3.5.1.38, 4.3.3.6, 6.3.5.4, 6.3.5.5
   H2O + L-glutamine zwitterion <=> NH4(+) + L-glutamate  (intracellular)
   Genes: STAUR_3846 or STAUR_6310 or STAUR_6830 or MetaCyc_GCZI_3886_MONOMER or MetaCyc_GCZI_3898_MONOMER or MetaCyc_GCZI_4273_MONOMER or MetaCyc_GCZI_8045_MONOMER or MetaCyc_GCZI_3858_MONOMER or MetaCyc_GCZI_4033_MONOMER or MetaCyc_GCZI_5482_MONOMER

27. Succinate-semialdehyde:NADP+ oxidoreductase, EC 1.2.1.16, 1.2.1.79
   2 H(+) + succinate(2-) + NADPH <=> 4-oxobutanoate + H2O + NADP(+)  (intracellular)
   Genes: STAUR_7791 or MetaCyc_GCZI_5348_MONOMER

28. L-Citrulline:L-aspartate ligase (AMP-forming), EC 6.3.4.5
   H(+) + diphosphate(3-) + AMP + (N(omega)-L-arginino)succinate(1-) <=> L-citrulline zwitterion + ATP + L-aspartate(1-)  (intracellular)
   Genes: STAUR_5873 or MetaCyc_GCZI_5873_MONOMER

29. 2-(Nomega-L-arginino)succinate arginine-lyase (fumarate-forming), EC 4.3.2.1
   L-argininium(1+) + fumarate(2-) <=> (N(omega)-L-arginino)succinate(1-)  (intracellular)
   Genes: STAUR_4853 or STAUR_5872 or MetaCyc_GCZI_4853_MONOMER or MetaCyc_GCZI_5872_MONOMER

Subsystem: Alanine, aspartate and glutamate metabolism